Cardiolipin Biosynthesis CL(a-13:0/i-17:0/i-13:0/i-20:0)[rac] (SMP0520493)

Organism: Mus musculus
Category: Metabolite Pathway / Metabolic

Description:
Cardiolipin (CL) is an important component of the inner mitochondrial membrane where it constitutes about 20% of the total lipid composition. It is essential for the optimal function of numerous enzymes that are involved in mitochondrial energy metabolism (Wikipedia). Cardiolipin biosynthesis occurs mainly in the mitochondria, but there also exists an alternative synthesis route for CDP-diacylglycerol that takes place in the endoplasmic reticulum. This second route may supplement this pathway. All membrane-localized enzymes are coloured dark green in the image. First, dihydroxyacetone phosphate (or glycerone phosphate) from glycolysis is used by the cytosolic enzyme glycerol-3-phosphate dehydrogenase [NAD(+)] to synthesize sn-glycerol 3-phosphate. Second, the mitochondrial outer membrane enzyme glycerol-3-phosphate acyltransferase esterifies an acyl-group to the sn-1 position of sn-glycerol 3-phosphate to form 1-acyl-sn-glycerol 3-phosphate (lysophosphatidic acid or LPA). Third, the enzyme 1-acyl-sn-glycerol-3-phosphate acyltransferase converts LPA into phosphatidic acid (PA or 1,2-diacyl-sn-glycerol 3-phosphate) by esterifying an acyl-group to the sn-2 position of the glycerol backbone. PA is then transferred to the inner mitochondrial membrane to continue cardiolipin synthesis. Fourth, magnesium-dependent phosphatidate cytidylyltransferase catalyzes the conversion of PA into CDP-diacylglycerol. Fifth, CDP-diacylglycerol--glycerol-3-phosphate 3-phosphatidyltransferase synthesizes phosphatidylglycerophosphate (PGP). Sixth, phosphatidylglycerophosphatase and protein-tyrosine phosphatase dephosphorylates PGP to form phosphatidylglycerol (PG). Last, cardiolipin synthase catalyzes the synthesis of cardiolipin by transferring a phosphatidyl group from a second CDP-diacylglycerol to PG. It requires a divalent metal cation cofactor.

References:
PMID 3027100, PMID 3755721, PMID 3015943, PMID 1721057, PMID 16682971, PMID 16141072